Primary bile acid biosynthesis in Lactobacillus iners
Subsystem of Lactobacillus iners UPII 60-B (Tjmoutinho/Lactobacillus), a genome-scale metabolic model of Lactobacillus iners. It holds 4 reactions and 1 gene.
The model file names no subsystems; reactions are grouped by the subsystem or pathway that their identifiers have in BiGG, VMH, KEGG or MetaCyc, so a group may be only a fragment of its pathway.

- H2O + Taurochenodeoxycholate <-> Taurine + Chenodiol in the cytosol. chenodeoxycholoyltaurine amidohydrolase (EC 3.5.1.24, 3.5.1.74), encoded by 928328_._3_._peg_._796.
- H2O + Taurocholate <-> Taurine + Cholate in the cytosol. Taurocholate amidohydrolase (EC 3.5.1.24), encoded by 928328_._3_._peg_._796.
- H2O + Glycocholate <-> Glycine + Cholate in the cytosol. Glycocholate amidohydrolase (EC 3.5.1.24), encoded by 928328_._3_._peg_._796.
- H2O + Glycochenodeoxycholate <-> Glycine + Chenodiol in the cytosol. Glycochenodeoxycholate amidohydrolase (EC 3.5.1.24), encoded by 928328_._3_._peg_._796.